Folate biosynthesis in Alistipes sp. An31A & Marseille-P5061 & UBA1813 (metagenomic species pangenome msp_0537)
Subsystem of Gut microbiome atlas model msp_0537, a genome-scale metabolic model of Alistipes sp. An31A & Marseille-P5061 & UBA1813 (metagenomic species pangenome msp_0537). It holds 12 reactions.
The model file names no subsystems; reactions are grouped by the subsystem or pathway that their identifiers have in BiGG, VMH, KEGG or MetaCyc, so a group may be only a fragment of its pathway.

reaction | equation | compartment | EC | gene rule | PMID
GTP 7,8-8,9-dihydrolase | H2O + GTP -> Formamidopyrimidine nucleoside triphosphate | cytosol | 3.5.4.16 | - | -
Formamidopyrimidine nucleoside triphosphate 7,8-8,9-dihydrolase | H2O + Formamidopyrimidine nucleoside triphosphate <-> Formate + H+ + 2,5-Diaminopyrimidine nucleoside triphosphate | cytosol | 3.5.4.16 | - | -
GTP 7,8-8,9-dihydrolase | 2,5-Diaminopyrimidine nucleoside triphosphate <-> 2,5-Diamino-6-(5'-triphosphoryl-3',4'-trihydroxy-2'-oxopentyl)- amino-4-oxopyrimidine | cytosol | 3.5.4.16, 6.-.-.- | - | -
2-Amino-4-hydroxy-6-(erythro-1,2,3-trihydroxypropyl) | 2,5-Diamino-6-(5'-triphosphoryl-3',4'-trihydroxy-2'-oxopentyl)- amino-4-oxopyrimidine -> H2O + 7,8-Dihydroneopterin 3'-triphosphate | cytosol | 3.5.4.16 | - | -
2-Amino-4-hydroxy-6-(erythro-1,2,3-trihydroxypropyl) | 7,8-Dihydroneopterin 3'-triphosphate <-> H+ + Triphosphate + 6-Pyruvoyltetrahydropterin | cytosol | 4.2.3.12 | - | -
2-Amino-4-hydroxy-6-(erythro-1,2,3-trihydroxypropyl) | 3 H2O + 7,8-Dihydroneopterin 3'-triphosphate -> 3 Phosphate + 3 H+ + Dihydroneopterin | cytosol | 3.1.3.1 | - | -
2-Amino-4-hydroxy-6-(D-erythro-1,2,3-trihydroxypropyl)-7,8- | Dihydroneopterin <-> Glycolaldehyde + 6-hydroxymethyl dihydropterin | cytosol | 4.1.2.25 | - | -
2-Amino-4-hydroxy-6-hydroxymethyl-7,8-dihydropteridine:4- | ABEE + 6-hydroxymethyl dihydropterin -> H2O + Dihydropteroate | cytosol | 2.5.1.15 | - | -
7,8-dihydropteroate:L-glutamate ligase (ADP-forming) | ATP + L-Glutamate + Dihydropteroate -> ADP + Phosphate + H+ + Dihydrofolate | cytosol | 6.3.2.12, 6.3.2.17 | - | -
ATP:2-amino-4-hydroxy-6-hydroxymethyl-7,8-dihydropteridine | ATP + 6-hydroxymethyl dihydropterin -> AMP + 2-Amino-4-hydroxy-6-hydroxymethyl-7-8-dihydropteridinediphosphate | cytosol | 2.7.6.3 | - | -
2-Amino-4-hydroxy-6-hydroxymethyl-7,8-dihydropteridine- | ABEE + 2-Amino-4-hydroxy-6-hydroxymethyl-7-8-dihydropteridinediphosphate -> PPi + Dihydropteroate | cytosol | 2.5.1.15 | - | -
Tetrahydrofolate:L-glutamate gamma-ligase (ADP-forming) | ATP + L-Glutamate + Tetrahydrofolate -> ADP + Phosphate + H+ + THF-L-glutamate | cytosol | 6.3.2.17 | - | -